Lactobacillus reuteri strain 117w (Tjmoutinho/Lactobacillus): Atrazine degradation
Organism: Limosilactobacillus reuteri
4 reactions and 3 genes.
The model file names no subsystems; reactions are grouped by the subsystem or pathway that their identifiers have in BiGG, VMH, KEGG or MetaCyc, so a group may be only a fragment of its pathway.

1. rxn04779 (rxn04779_c), EC 3.5.4.-
   H2O + H+ + Cyromazine ⇌ NH3 + N-Cyclopropylammeline  (cytosol)
   Genes: 1598_._323_._peg_._1625

2. rxn04780 (rxn04780_c), EC 3.5.4.-
   H2O + H+ + N-Cyclopropylammeline ⇌ NH3 + N-Cyclopropylammelide  (cytosol)
   Genes: 1598_._323_._peg_._1625

3. rxn04781 (rxn04781_c), EC 3.5.4.-
   H2O + H+ + N-Cyclopropylammelide ⇌ Cyanuric acid + Cyclopropylamine  (cytosol)
   Genes: 1598_._323_._peg_._1625

4. biuret amidohydrolase (rxn03849_c), EC 3.5.1.84
   H2O + Biuret ⇌ NH3 + Allophanate  (cytosol)
   Genes: 1598_._323_._peg_._1159 or 1598_._323_._peg_._1611